Glutamate metabolism in Escherichia coli (genome 562.61628)
Subsystem of BiGGr 562_61628, a genome-scale metabolic model of Escherichia coli (genome 562.61628). It holds 4 reactions and 5 genes.
The model file names no subsystems; reactions are grouped by the subsystem or pathway that their identifiers have in BiGG, VMH, KEGG or MetaCyc, so a group may be only a fragment of its pathway.

- L-glutamine + H2O => L-glutamate(1-) + ammonium in the periplasm. glutaminase (EC 1.4.1.13, 1.4.7.1, 3.5.1.2), encoded by BDJGFDGB_00410.
- L-glutamate(1-) + hydron => gamma-aminobutyric acid + CO2 in the cytosol. Glutamate Decarboxylase (EC 4.1.1.15), encoded by BDJGFDGB_01032 or BDJGFDGB_01032.
- 2-oxoglutarate(2-) + L-glutamine + hydron + NADPH(4-) => 2 L-glutamate(1-) + NADP(3-) in the cytosol. glutamate synthase (NADPH) (EC 1.4.1.13), encoded by BDJGFDGB_00713 and BDJGFDGB_00712.
- ATP(4-) + L-glutamate(1-) + ammonium => ADP(3-) + L-glutamine + hydron + phosphate in the cytosol. glutamine synthetase (EC 6.3.1.2), encoded by BDJGFDGB_01460.